Terpenoid backbone biosynthesis in Escherichia coli DEC5E
Subsystem of AGORA2 Escherichia coli DEC5E, a genome-scale metabolic model of Escherichia coli DEC5E, version 2.01. It holds 19 reactions and 15 genes.

1. 1-deoxy-D-xylulose 5-phosphate synthase (DXPS), EC 4.1.3.37
   Glyceraldehyde 3-phosphate + H+ + Pyruvate -> CO2 + 1-deoxy-D-xylulose 5-phosphate  (cytosol)
   Genes: 868159.3.300.peg
   MetaNetX MNXR55306

2. 1-deoxy-D-xylulose reductoisomerase, reversible (DXPRIr), EC 1.1.1.267
   1-deoxy-D-xylulose 5-phosphate + H+ + NADPH <-> 2-C-methyl-D-erythritol 4-phosphate + NADP+  (cytosol)
   Genes: BC00_RS00925 or WP_000811924.1
   MetaNetX MNXR1818

3. 2-C-methyl-D-erythritol 4-phosphate cytidylyltransferase (MEPCT), EC 2.7.7.60
   2-C-methyl-D-erythritol 4-phosphate + CTP + H+ -> 4-(cytidine 5-diphospho)-2-C-methyl-D-erythritol + Diphosphate  (cytosol)
   Genes: BC00_RS11135 or WP_000246159.1
   MetaNetX MNXR69431

4. 4-(cytidine 5-diphospho)-2-C-methyl-D-erythritol kinase (CDPMEK), EC 2.7.1.148
   4-(cytidine 5-diphospho)-2-C-methyl-D-erythritol + ATP -> 2-phospho-4-(cytidine 5-diphospho)-2-C-methyl-D-erythritol + ADP + H+  (cytosol)
   Genes: BC00_RS19665
   MetaNetX MNXR1102

5. 2-C-methyl-D-erythritol 2,4-cyclodiphosphate synthase (MECDPS), EC 4.6.1.12
   2-phospho-4-(cytidine 5-diphospho)-2-C-methyl-D-erythritol -> 2-C-methyl-D-erythritol 2,4-cyclodiphosphate + CMP  (cytosol)
   Genes: WP_001219242.1 or BC00_RS11140
   MetaNetX MNXR3474

6. 2C-methyl-D-erythritol 2,4 cyclodiphosphate dehydratase (MECDPDH2), EC 1.17.7.1
   2-C-methyl-D-erythritol 2,4-cyclodiphosphate + NADH -> 1-hydroxy-2-methyl-2-(E)-butenyl 4-diphosphate + H2O + NAD+  (cytosol)
   Genes: BC00_RS12540
   MetaNetX MNXR55700

7. 1-hydroxy-2-methyl-2-(E)-butenyl 4-diphosphate reductase (dmpp) (DMPPS), EC 1.17.1.2
   1-hydroxy-2-methyl-2-(E)-butenyl 4-diphosphate + H+ + NADH -> Dimethylallyl diphosphate + H2O + NAD+  (cytosol)
   Genes: WP_001166395.1 or BC00_RS01620
   MetaNetX MNXR68731

8. Dimethylallyl-diphosphate:aspulvinone-E dimethylallyltransferase (DMADPMAT)
   Aspulvinone E + 2 Dimethylallyl diphosphate <-> Aspulvinone H + 2 Diphosphate  (cytosol)
   Genes: BC00_RS03845

9. 4-hydroxy-3-methylbut-2-enyl diphosphate reductase (NADP), reversible (DMPPS2r), EC 1.17.1.2
   1-hydroxy-2-methyl-2-(E)-butenyl 4-diphosphate + H+ + NADPH <-> Dimethylallyl diphosphate + H2O + NADP+  (cytosol)
   Genes: BC00_RS01620 or WP_001166395.1
   MetaNetX MNXR71767

10. dimethylallyl-diphosphate:naringenin 8-dimethylallyltransferase (NGNDMAT)
   Dimethylallyl diphosphate + Naringenin <-> Flavaprenin + Diphosphate  (cytosol)
   Genes: BC00_RS04490

11. 1-hydroxy-2-methyl-2-(E)-butenyl 4-diphosphate reductase (ipdp) (IPDPS), EC 1.17.1.2
   1-hydroxy-2-methyl-2-(E)-butenyl 4-diphosphate + H+ + NADH -> H2O + Isopentenyl diphosphate + NAD+  (cytosol)
   Genes: BC00_RS01620 or WP_001166395.1
   MetaNetX MNXR55660

12. geranylgeranyltranstransferase (GGTT), EC 2.5.1.81
   2-trans,6-trans,10-trans-geranylgeranyl diphosphate(3-) + Isopentenyl diphosphate -> all-trans-Pentaprenyl diphosphate + Diphosphate  (cytosol)
   Genes: BC00_RS08585
   MetaNetX MNXR71442

13. trans-pentaprenyltranstransferase (PPTT), EC 2.5.1.90
   Isopentenyl diphosphate + all-trans-Pentaprenyl diphosphate -> all-trans-Hexaprenyl diphosphate + Diphosphate  (cytosol)
   Genes: BC00_RS08585
   MetaNetX MNXR74519

14. trans-hexaprenyltranstransferase (HEXTT), EC 2.5.1.30
   all-trans-Hexaprenyl diphosphate + Isopentenyl diphosphate -> all-trans-Heptaprenyl diphosphate + Diphosphate  (cytosol)
   Genes: BC00_RS08585
   MetaNetX MNXR69238

15. all-trans-Heptaprenyltransferase (HETT), EC 2.5.1.90
   all-trans-Heptaprenyl diphosphate + Isopentenyl diphosphate -> all-trans-Octaprenyl diphosphate + Diphosphate  (cytosol)
   Genes: BC00_RS08585
   MetaNetX MNXR74518

16. prenyl transferase (PREN), EC 2.5.1.30
   Farnesyl diphosphate + 4 Isopentenyl diphosphate -> all-trans-Heptaprenyl diphosphate + 4 Diphosphate  (cytosol)

17. isopentenyl-diphosphateNAD(P)+ oxidoreductase (IPDPS2), EC 1.17.1.2
   1-hydroxy-2-methyl-2-(E)-butenyl 4-diphosphate + H+ + NADPH -> H2O + Isopentenyl diphosphate + NADP+  (cytosol)
   Genes: BC00_RS01620 or WP_001166395.1
   MetaNetX MNXR57060

18. S-prenyl-L-cysteine:oxygen oxidoreductase (PCYSOR)
   H2O + O2 + Prenyl-L-cysteine -> L-cysteine + Hydrogen peroxide + Prenal  (cytosol)
   Genes: WP_001301936.1

19. solanesyl-diphosphate:4-hydroxybenzoate nonaprenyltransferase (SDPNPT)
   4-hydroxybenzoate + all-trans-Nonaprenyl diphosphate; solanesyl diphosphate <-> Nonaprenyl-4-hydroxybenzoate + Diphosphate  (cytosol)
   Genes: BC00_RS03845